bin86.mdl (vicru93/Community-scale-metabolic-modelling-in-AD): Transport
Organism: an organism or community that the file does not name
69 reactions and 96 genes.
The model file names no subsystems; reactions are grouped by the subsystem or pathway that their identifiers have in BiGG, VMH, KEGG or MetaCyc, so a group may be only a fragment of its pathway.

1. 4-Hydroxybenzoate transport via proton symport
   H+ [extracellular space] + 4-Hydroxybenzoate [extracellular space] <=> H+ [cytosol] + 4-Hydroxybenzoate [cytosol]
   Genes: bin86.fa_assembly.RAST.CDS.291 and bin86.fa_assembly.RAST.CDS.291_mRNA
   MetaNetX MNXR105109

2. L-methionine R-oxide transport via ABC system
   H2O [cytosol] + ATP [cytosol] + L-methionine R-oxide [extracellular space] => ADP [cytosol] + Phosphate [cytosol] + H+ [cytosol] + L-methionine R-oxide [cytosol]
   Genes: bin86.fa_assembly.RAST.CDS.623_mRNA and bin86.fa_assembly.RAST.CDS.621 and bin86.fa_assembly.RAST.CDS.621_mRNA and bin86.fa_assembly.RAST.CDS.623
   MetaNetX MNXR101487

3. Lead (Pb+2) ABC transporter
   H2O [cytosol] + ATP [cytosol] + Pb [cytosol] => ADP [cytosol] + Phosphate [cytosol] + H+ [cytosol] + Pb [extracellular space]
   Genes: bin86.fa_assembly.RAST.CDS.1512 and bin86.fa_assembly.RAST.CDS.3 and bin86.fa_assembly.RAST.CDS.1559
   MetaNetX MNXR136339

4. oligopeptide-transporting ATPase, EC 3.6.3.23
   H2O [cytosol] + ATP [cytosol] + L-alanylglycine [extracellular space] => ADP [cytosol] + Phosphate [cytosol] + H+ [cytosol] + L-alanylglycine [cytosol]
   Genes: bin86.fa_assembly.RAST.CDS.462 and bin86.fa_assembly.RAST.CDS.462_mRNA
   MetaNetX MNXR97475

5. Dipeptide transport via ABC system (ala-thr), EC 3.A.1.5.-
   H2O [cytosol] + ATP [cytosol] + ala-L-Thr-L [extracellular space] => ADP [cytosol] + Phosphate [cytosol] + H+ [cytosol] + ala-L-Thr-L [cytosol]
   Genes: bin86.fa_assembly.RAST.CDS.462 and bin86.fa_assembly.RAST.CDS.462_mRNA
   MetaNetX MNXR97478

6. phosphate ABC transporter permease protein
   PPi [cytosol] + H+ [cytosol] => PPi [extracellular space] + H+ [extracellular space]
   Genes: bin86.fa_assembly.RAST.CDS.1352_mRNA and bin86.fa_assembly.RAST.CDS.1352
   MetaNetX MNXR136581

7. Dipeptide transport via ABC system (ala-glu), EC 3.A.1.5.-
   H2O [cytosol] + ATP [cytosol] + ala-L-glu-L [extracellular space] => ADP [cytosol] + Phosphate [cytosol] + H+ [cytosol] + ala-L-glu-L [cytosol]
   Genes: bin86.fa_assembly.RAST.CDS.462 and bin86.fa_assembly.RAST.CDS.462_mRNA
   MetaNetX MNXR97474

8. salicin transport via PEP:Pyr PTS
   Phosphoenolpyruvate [cytosol] + Salicin [extracellular space] <=> Pyruvate [cytosol] + Salicin-6P [cytosol]
   Genes: bin86.fa_assembly.RAST.CDS.1533_mRNA and bin86.fa_assembly.RAST.CDS.1534 and bin86.fa_assembly.RAST.CDS.1534_mRNA and bin86.fa_assembly.RAST.CDS.1533
   MetaNetX MNXR104266

9. mannitol transport via PEP:Pyr PTS
   Phosphoenolpyruvate [cytosol] + D-Mannitol [extracellular space] <=> Pyruvate [cytosol] + D-mannitol-1-phosphate [cytosol]
   Genes: bin86.fa_assembly.RAST.CDS.782 and bin86.fa_assembly.RAST.CDS.1533_mRNA and bin86.fa_assembly.RAST.CDS.1534_mRNA and bin86.fa_assembly.RAST.CDS.1533 and bin86.fa_assembly.RAST.CDS.1534
   MetaNetX MNXR101677

10. Galactitol transport via PEP:Pyr PTS
   Phosphoenolpyruvate [cytosol] + Dulcose [extracellular space] <=> Pyruvate [cytosol] + Galactitol 1-phosphate [cytosol]
   Genes: bin86.fa_assembly.RAST.CDS.544_mRNA and bin86.fa_assembly.RAST.CDS.542 and bin86.fa_assembly.RAST.CDS.1533_mRNA and bin86.fa_assembly.RAST.CDS.1533 and bin86.fa_assembly.RAST.CDS.1534_mRNA and bin86.fa_assembly.RAST.CDS.544 and bin86.fa_assembly.RAST.CDS.1534
   MetaNetX MNXR100018

11. N-Acetyl-D-glucosamine transport via PEP:Pyr PTS
   Phosphoenolpyruvate [cytosol] + N-Acetyl-D-glucosamine [extracellular space] <=> Pyruvate [cytosol] + N-Acetyl-D-glucosamine 6-phosphate [cytosol]
   Genes: bin86.fa_assembly.RAST.CDS.1533_mRNA and bin86.fa_assembly.RAST.CDS.1534 and bin86.fa_assembly.RAST.CDS.1534_mRNA and bin86.fa_assembly.RAST.CDS.1533
   MetaNetX MNXR95253

12. D-mannose transport via PEP:Pyr PTS
   Phosphoenolpyruvate [cytosol] + D-Mannose [extracellular space] <=> Pyruvate [cytosol] + D-mannose-6-phosphate [cytosol]
   Genes: bin86.fa_assembly.RAST.CDS.1533_mRNA and bin86.fa_assembly.RAST.CDS.1534 and bin86.fa_assembly.RAST.CDS.1534_mRNA and bin86.fa_assembly.RAST.CDS.1533
   MetaNetX MNXR138580

13. trehalose transport via PEP:Pyr PTS
   Phosphoenolpyruvate [cytosol] + TRHL [extracellular space] <=> Pyruvate [cytosol] + Trehalose 6-phosphate [cytosol]
   Genes: bin86.fa_assembly.RAST.CDS.1533_mRNA and bin86.fa_assembly.RAST.CDS.1534 and bin86.fa_assembly.RAST.CDS.1534_mRNA and bin86.fa_assembly.RAST.CDS.1533
   MetaNetX MNXR104931

14. ATP phosphohydrolase (glycerol-3-phosphate-importing), EC 3.6.3.20
   H2O [cytosol] + ATP [cytosol] + Glycerol-3-phosphate [extracellular space] => ADP [cytosol] + Phosphate [cytosol] + H+ [cytosol] + Glycerol-3-phosphate [cytosol]
   Genes: bin86.fa_assembly.RAST.CDS.176_mRNA and bin86.fa_assembly.RAST.CDS.176
   MetaNetX MNXR100320

15. Copper transport via ABC system
   H2O [cytosol] + ATP [cytosol] + Cu2+ [extracellular space] => ADP [cytosol] + Phosphate [cytosol] + Cu2+ [cytosol] + H+ [cytosol]
   Genes: bin86.fa_assembly.RAST.CDS.1512 and bin86.fa_assembly.RAST.CDS.3 and bin86.fa_assembly.RAST.CDS.1559
   MetaNetX MNXR96952

16. nonpolar-amino-acid-transporting ATPase, EC 3.6.3.22
   H2O [cytosol] + ATP [cytosol] + L-Leucine [extracellular space] => ADP [cytosol] + Phosphate [cytosol] + H+ [cytosol] + L-Leucine [cytosol]
   Genes: bin86.fa_assembly.RAST.CDS.760_mRNA and bin86.fa_assembly.RAST.CDS.762 and bin86.fa_assembly.RAST.CDS.762_mRNA and bin86.fa_assembly.RAST.CDS.760 and bin86.fa_assembly.RAST.CDS.761 and bin86.fa_assembly.RAST.CDS.759 and bin86.fa_assembly.RAST.CDS.759_mRNA and bin86.fa_assembly.RAST.CDS.761_mRNA
   MetaNetX MNXR101054

17. oligopeptide-transporting ATPase, EC 3.6.3.23
   H2O [cytosol] + ATP [cytosol] + Cys-Gly [extracellular space] => ADP [cytosol] + Phosphate [cytosol] + H+ [cytosol] + Cys-Gly [cytosol]
   Genes: bin86.fa_assembly.RAST.CDS.579 and bin86.fa_assembly.RAST.CDS.1970_mRNA and bin86.fa_assembly.RAST.CDS.462 and bin86.fa_assembly.RAST.CDS.462_mRNA and bin86.fa_assembly.RAST.CDS.1971 and bin86.fa_assembly.RAST.CDS.1971_mRNA and bin86.fa_assembly.RAST.CDS.1970
   MetaNetX MNXR96656

18. nickel transport via ABC system, EC 3.6.3.24
   H2O [cytosol] + ATP [cytosol] + Ni2+ [extracellular space] => ADP [cytosol] + Phosphate [cytosol] + H+ [cytosol] + Ni2+ [cytosol]
   Genes: bin86.fa_assembly.RAST.CDS.580 and bin86.fa_assembly.RAST.CDS.580_mRNA
   Rhea 15558; MetaNetX MNXR101959

19. oligopeptide-transporting ATPase, EC 3.6.3.23
   H2O [cytosol] + ATP [cytosol] + Gly-Met [extracellular space] => ADP [cytosol] + Phosphate [cytosol] + H+ [cytosol] + Gly-Met [cytosol]
   Genes: bin86.fa_assembly.RAST.CDS.462 and bin86.fa_assembly.RAST.CDS.462_mRNA
   MetaNetX MNXR97469

20. phosphate-transporting ATPase, EC 3.6.3.27, 7.3.2.1
   H2O [cytosol] + ATP [cytosol] + Phosphate [extracellular space] => ADP [cytosol] + 2 Phosphate [cytosol] + H+ [cytosol]
   Genes: (bin86.fa_assembly.RAST.CDS.1561 and bin86.fa_assembly.RAST.CDS.1563_mRNA and bin86.fa_assembly.RAST.CDS.1562_mRNA and bin86.fa_assembly.RAST.CDS.1563 and bin86.fa_assembly.RAST.CDS.1564_mRNA and bin86.fa_assembly.RAST.CDS.1561_mRNA and bin86.fa_assembly.RAST.CDS.1564 and bin86.fa_assembly.RAST.CDS.1562) or (bin86.fa_assembly.RAST.CDS.844_mRNA and bin86.fa_assembly.RAST.CDS.844 and bin86.fa_assembly.RAST.CDS.2054_mRNA and bin86.fa_assembly.RAST.CDS.2054)
   MetaNetX MNXR102870

21. oligopeptide-transporting ATPase, EC 3.6.3.23
   H2O [cytosol] + ATP [cytosol] + ala-L-asp-L [extracellular space] => ADP [cytosol] + Phosphate [cytosol] + H+ [cytosol] + ala-L-asp-L [cytosol]
   Genes: bin86.fa_assembly.RAST.CDS.462 and bin86.fa_assembly.RAST.CDS.462_mRNA
   MetaNetX MNXR97467

22. Gly-Phe ABC transporters, EC 3.A.1.5.-
   H2O [cytosol] + ATP [cytosol] + Gly-Phe [extracellular space] => ADP [cytosol] + Phosphate [cytosol] + H+ [cytosol] + Gly-Phe [cytosol]
   Genes: bin86.fa_assembly.RAST.CDS.462 and bin86.fa_assembly.RAST.CDS.462_mRNA
   MetaNetX MNXR137160

23. Gly-Cys ABC transporters, EC 3.A.1.5.-
   H2O [cytosol] + ATP [cytosol] + Gly-Cys [extracellular space] => ADP [cytosol] + Phosphate [cytosol] + H+ [cytosol] + Gly-Cys [cytosol]
   Genes: bin86.fa_assembly.RAST.CDS.955 and bin86.fa_assembly.RAST.CDS.462 and bin86.fa_assembly.RAST.CDS.954 and bin86.fa_assembly.RAST.CDS.462_mRNA and bin86.fa_assembly.RAST.CDS.582
   MetaNetX MNXR137158

24. oligopeptide-transporting ATPase, EC 3.6.3.23
   H2O [cytosol] + ATP [cytosol] + Gly-Gln [extracellular space] => ADP [cytosol] + Phosphate [cytosol] + H+ [cytosol] + Gly-Gln [cytosol]
   Genes: bin86.fa_assembly.RAST.CDS.462 and bin86.fa_assembly.RAST.CDS.462_mRNA
   MetaNetX MNXR97480

25. ATP phosphohydrolase (disaccharide-importing), EC 3.6.3.18
   H2O [cytosol] + ATP [cytosol] + Amylotriose [extracellular space] => ADP [cytosol] + Phosphate [cytosol] + H+ [cytosol] + Amylotriose [cytosol]
   Genes: bin86.fa_assembly.RAST.CDS.1826 and bin86.fa_assembly.RAST.CDS.1826_mRNA
   MetaNetX MNXR142139, MNXR138570

26. ATP phosphohydrolase (vitamin B12-importing), EC 3.6.3.33
   H2O [cytosol] + ATP [cytosol] + Vitamin B12r [extracellular space] => ADP [cytosol] + Phosphate [cytosol] + H+ [cytosol] + Vitamin B12r [cytosol]
   Genes: bin86.fa_assembly.RAST.CDS.683 and bin86.fa_assembly.RAST.CDS.683_mRNA
   MetaNetX MNXR96474

27. Heme transport via ABC system
   H2O [cytosol] + ATP [cytosol] + Heme [extracellular space] => ADP [cytosol] + Phosphate [cytosol] + Heme [cytosol] + H+ [cytosol]
   Genes: bin86.fa_assembly.RAST.CDS.2111_mRNA and bin86.fa_assembly.RAST.CDS.2111
   MetaNetX MNXR142131

28. monosaccharide-transporting ATPase, EC 3.6.3.17
   H2O [cytosol] + ATP [cytosol] + Thyminose [extracellular space] => ADP [cytosol] + Phosphate [cytosol] + H+ [cytosol] + Thyminose [cytosol]
   Genes: bin86.fa_assembly.RAST.CDS.719_mRNA and bin86.fa_assembly.RAST.CDS.719
   MetaNetX MNXR138253

29. Maltose-ABC transport, EC 3.6.3.18, 3.6.3.19
   H2O [cytosol] + ATP [cytosol] + Maltose [extracellular space] => ADP [cytosol] + Phosphate [cytosol] + H+ [cytosol] + Maltose [cytosol]
   Genes: (bin86.fa_assembly.RAST.CDS.1826 and bin86.fa_assembly.RAST.CDS.1826_mRNA) or (bin86.fa_assembly.RAST.CDS.1825 and bin86.fa_assembly.RAST.CDS.1824 and bin86.fa_assembly.RAST.CDS.1824_mRNA and bin86.fa_assembly.RAST.CDS.1825_mRNA) or (bin86.fa_assembly.RAST.CDS.1579 and bin86.fa_assembly.RAST.CDS.333 and bin86.fa_assembly.RAST.CDS.333_mRNA and bin86.fa_assembly.RAST.CDS.1579_mRNA and bin86.fa_assembly.RAST.CDS.1580_mRNA and bin86.fa_assembly.RAST.CDS.1580)

30. Gly-Try ABC transporters, EC 3.A.1.5.-
   H2O [cytosol] + ATP [cytosol] + Gly-Tyr [extracellular space] => ADP [cytosol] + Phosphate [cytosol] + H+ [cytosol] + Gly-Tyr [cytosol]
   Genes: bin86.fa_assembly.RAST.CDS.462 and bin86.fa_assembly.RAST.CDS.462_mRNA
   MetaNetX MNXR137161

31. phosphonate-transporting ATPase, EC 7.3.2.2, 3.6.3.28
   H2O [cytosol] + ATP [cytosol] + Phosphonate [extracellular space] => ADP [cytosol] + Phosphate [cytosol] + H+ [cytosol] + Phosphonate [cytosol]
   Genes: bin86.fa_assembly.RAST.CDS.569_mRNA and bin86.fa_assembly.RAST.CDS.569
   Rhea 18066; MetaNetX MNXR115563

32. manganese transport in via proton symport, EC 2.A.55.-.-
   Mn2+ [extracellular space] + H+ [extracellular space] => Mn2+ [cytosol] + H+ [cytosol]
   Genes: bin86.fa_assembly.RAST.CDS.1081_mRNA and bin86.fa_assembly.RAST.CDS.1080_mRNA and bin86.fa_assembly.RAST.CDS.1081 and bin86.fa_assembly.RAST.CDS.1080
   MetaNetX MNXR101681

33. L-methionine S-oxide transport via ABC system
   H2O [cytosol] + ATP [cytosol] + L-Methionine S-oxide [extracellular space] => ADP [cytosol] + Phosphate [cytosol] + H+ [cytosol] + L-Methionine S-oxide [cytosol]
   Genes: bin86.fa_assembly.RAST.CDS.623_mRNA and bin86.fa_assembly.RAST.CDS.621 and bin86.fa_assembly.RAST.CDS.621_mRNA and bin86.fa_assembly.RAST.CDS.623
   MetaNetX MNXR101482

34. oligopeptide-transporting ATPase, EC 3.6.3.23
   H2O [cytosol] + ATP [cytosol] + Ala-Leu [extracellular space] => ADP [cytosol] + Phosphate [cytosol] + H+ [cytosol] + Ala-Leu [cytosol]
   Genes: bin86.fa_assembly.RAST.CDS.462 and bin86.fa_assembly.RAST.CDS.462_mRNA
   MetaNetX MNXR97477

35. oligopeptide-transporting ATPase, EC 3.6.3.23
   H2O [cytosol] + ATP [cytosol] + gly-asp-L [extracellular space] => ADP [cytosol] + Phosphate [cytosol] + H+ [cytosol] + gly-asp-L [cytosol]
   Genes: bin86.fa_assembly.RAST.CDS.462 and bin86.fa_assembly.RAST.CDS.462_mRNA
   MetaNetX MNXR97471

36. Dipeptide transport via ABC system (gly-pro-L), EC 3.A.1.5.-
   H2O [cytosol] + ATP [cytosol] + gly-pro-L [extracellular space] => ADP [cytosol] + Phosphate [cytosol] + H+ [cytosol] + gly-pro-L [cytosol]
   Genes: bin86.fa_assembly.RAST.CDS.462 and bin86.fa_assembly.RAST.CDS.462_mRNA
   MetaNetX MNXR97472

37. magnesium transport in/out via permease (no H+), EC 1.A.35.-.-
   Mg [cytosol] <=> Mg [extracellular space]
   Genes: bin86.fa_assembly.RAST.CDS.1670 and bin86.fa_assembly.RAST.CDS.1670_mRNA
   MetaNetX MNXR101507

38. Gly-Leu ABC transporters, EC 3.A.1.5.-
   H2O [cytosol] + ATP [cytosol] + Gly-Leu [extracellular space] => ADP [cytosol] + Phosphate [cytosol] + H+ [cytosol] + Gly-Leu [cytosol]
   Genes: bin86.fa_assembly.RAST.CDS.462 and bin86.fa_assembly.RAST.CDS.462_mRNA
   MetaNetX MNXR137159

39. nonpolar-amino-acid-transporting ATPase, EC 3.6.3.22
   H2O [cytosol] + ATP [cytosol] + L-Isoleucine [extracellular space] => ADP [cytosol] + Phosphate [cytosol] + H+ [cytosol] + L-Isoleucine [cytosol]
   Genes: bin86.fa_assembly.RAST.CDS.760_mRNA and bin86.fa_assembly.RAST.CDS.762 and bin86.fa_assembly.RAST.CDS.762_mRNA and bin86.fa_assembly.RAST.CDS.760 and bin86.fa_assembly.RAST.CDS.761 and bin86.fa_assembly.RAST.CDS.759 and bin86.fa_assembly.RAST.CDS.759_mRNA and bin86.fa_assembly.RAST.CDS.761_mRNA
   MetaNetX MNXR100821

40. Vitamin ABC transport
   H2O [cytosol] + ATP [cytosol] + Vitamin B12 [extracellular space] => ADP [cytosol] + Phosphate [cytosol] + H+ [cytosol] + Vitamin B12 [cytosol]
   Genes: bin86.fa_assembly.RAST.CDS.1084 and bin86.fa_assembly.RAST.CDS.683_mRNA and bin86.fa_assembly.RAST.CDS.1083 and bin86.fa_assembly.RAST.CDS.1082 and bin86.fa_assembly.RAST.CDS.683
   MetaNetX MNXR125940

41. Dipeptide transport via ABC system (gly-glu)
   H2O [cytosol] + ATP [cytosol] + gly-glu-L [extracellular space] => ADP [cytosol] + Phosphate [cytosol] + H+ [cytosol] + gly-glu-L [cytosol]
   Genes: bin86.fa_assembly.RAST.CDS.462 and bin86.fa_assembly.RAST.CDS.462_mRNA
   MetaNetX MNXR97468

42. oligopeptide-transporting ATPase, EC 3.6.3.23
   H2O [cytosol] + ATP [cytosol] + Ala-Gln [extracellular space] => ADP [cytosol] + Phosphate [cytosol] + H+ [cytosol] + Ala-Gln [cytosol]
   Genes: bin86.fa_assembly.RAST.CDS.462 and bin86.fa_assembly.RAST.CDS.462_mRNA
   MetaNetX MNXR97473

43. Dipeptide transport via ABC system (met-ala), EC 3.A.1.5.-
   H2O [cytosol] + ATP [cytosol] + met-L-ala-L [extracellular space] => ADP [cytosol] + Phosphate [cytosol] + H+ [cytosol] + met-L-ala-L [cytosol]
   Genes: bin86.fa_assembly.RAST.CDS.462 and bin86.fa_assembly.RAST.CDS.462_mRNA
   MetaNetX MNXR97470

44. Dipeptide transport via ABC system (gly-asn), EC 3.A.1.5.-
   H2O [cytosol] + ATP [cytosol] + gly-asn-L [extracellular space] => ADP [cytosol] + Phosphate [cytosol] + H+ [cytosol] + gly-asn-L [cytosol]
   Genes: bin86.fa_assembly.RAST.CDS.462 and bin86.fa_assembly.RAST.CDS.462_mRNA
   MetaNetX MNXR97479

45. oligopeptide-transporting ATPase, EC 3.6.3.23
   H2O [cytosol] + ATP [cytosol] + Ala-His [extracellular space] => ADP [cytosol] + Phosphate [cytosol] + H+ [cytosol] + Ala-His [cytosol]
   Genes: bin86.fa_assembly.RAST.CDS.462 and bin86.fa_assembly.RAST.CDS.462_mRNA
   MetaNetX MNXR142137

46. thiamine transport via ABC system, EC 7.6.2.p
   H2O [cytosol] + ATP [cytosol] + Thiamin [extracellular space] => ADP [cytosol] + Phosphate [cytosol] + H+ [cytosol] + Thiamin [cytosol]
   Genes: bin86.fa_assembly.RAST.CDS.1020 and bin86.fa_assembly.RAST.CDS.1019_mRNA and bin86.fa_assembly.RAST.CDS.1019 and bin86.fa_assembly.RAST.CDS.1020_mRNA
   MetaNetX MNXR138862, MNXR104827

47. maltohexaose transport via ABC system (periplasm)
   H2O [cytosol] + ATP [cytosol] + Maltohexaose [extracellular space] => ADP [cytosol] + Phosphate [cytosol] + H+ [cytosol] + Maltohexaose [cytosol]
   Genes: bin86.fa_assembly.RAST.CDS.1826 and bin86.fa_assembly.RAST.CDS.1826_mRNA
   MetaNetX MNXR138566

48. Tetrathionate transport in via proton symport
   H+ [extracellular space] + Tetrathionate [extracellular space] <=> H+ [cytosol] + Tetrathionate [cytosol]
   MetaNetX MNXR135015

49. formate transport in via proton symport
   Formate [extracellular space] + H+ [extracellular space] <=> Formate [cytosol] + H+ [cytosol]
   MetaNetX MNXR99621

50. ATP phosphohydrolase (ferric-ion-transporting), EC 3.6.3.30
   H2O [cytosol] + ATP [cytosol] + fe3 [extracellular space] => ADP [cytosol] + Phosphate [cytosol] + H+ [cytosol] + fe3 [cytosol]
   Rhea 12333; MetaNetX MNXR99525

51. D-lactate transport via proton symport (periplasm)
   H+ [extracellular space] + D-Lactate [extracellular space] <=> H+ [cytosol] + D-Lactate [cytosol]
   MetaNetX MNXR97838

52. Transport of dicarboxylates, extracellular, EC 2.A.56.-.-
   H+ [cytosol] + Fumarate [cytosol] => H+ [extracellular space] + Fumarate [extracellular space]
   MetaNetX MNXR99713

53. D-Methionine transport via proton symport
   H+ [cytosol] + D-Methionine [cytosol] => H+ [extracellular space] + D-Methionine [extracellular space]
   MetaNetX MNXR137054

54. AMP transport in/out via proton symport
   AMP [extracellular space] + H+ [extracellular space] => AMP [cytosol] + H+ [cytosol]
   MetaNetX MNXR95831

55. CoA transporter
   CoA [extracellular space] => CoA [cytosol]
   MetaNetX MNXR96815

56. 5-Methylthio-D-ribose transport in/out via proton symport
   H+ [cytosol] + 5-Methylthio-D-ribose [cytosol] => H+ [extracellular space] + 5-Methylthio-D-ribose [extracellular space]
   MetaNetX MNXR137957

57. Glutathione transport via proton symport
   GSH [extracellular space] + H+ [extracellular space] => GSH [cytosol] + H+ [cytosol]
   MetaNetX MNXR137062

58. Trimethylamine symport
   H+ [cytosol] + (CH3)3N [cytosol] => H+ [extracellular space] + (CH3)3N [extracellular space]
   MetaNetX MNXR104883

59. 4-Aminobenzoate mitochondrial transport via symport
   H+ [extracellular space] + ABEE [extracellular space] => H+ [cytosol] + ABEE [cytosol]
   MetaNetX MNXR94996

60. riboflavin transport in via proton symport
   H+ [extracellular space] + Riboflavin [extracellular space] => H+ [cytosol] + Riboflavin [cytosol]
   MetaNetX MNXR104030

61. chorismate transport in/out via proton symport
   H+ [extracellular space] + Chorismate [extracellular space] => H+ [cytosol] + Chorismate [cytosol]
   MetaNetX MNXR96710

62. NADH dehydrogenase (ubiquinone-8 & 4 protons), EC 1.6.5.3
   NAD [cytosol] + 4 H+ [extracellular space] + Ubiquinol-8 [cytosol] => NADH [cytosol] + 5 H+ [cytosol] + Ubiquinone-8 [cytosol]
   MetaNetX MNXR126371

63. Dimethylamine symport
   H+ [extracellular space] + (CH3)2NH [extracellular space] => H+ [cytosol] + (CH3)2NH [cytosol]
   MetaNetX MNXR97514

64. citrate-Ca2+:H+ symporter
   Ca2+ [extracellular space] + H+ [extracellular space] + Citrate [extracellular space] => Ca2+ [cytosol] + H+ [cytosol] + Citrate [cytosol]
   MetaNetX MNXR96744

65. zinc transport via ABC system, EC 3.A.1.15.-, 7.2.2.s
   H2O [cytosol] + ATP [cytosol] + Zn2+ [extracellular space] => ADP [cytosol] + Phosphate [cytosol] + Zn2+ [cytosol] + H+ [cytosol]
   Genes: bin86.fa_assembly.RAST.CDS.1366_mRNA and bin86.fa_assembly.RAST.CDS.1367 and bin86.fa_assembly.RAST.CDS.1365_mRNA and bin86.fa_assembly.RAST.CDS.1366 and bin86.fa_assembly.RAST.CDS.1367_mRNA and bin86.fa_assembly.RAST.CDS.1365
   Rhea 29796; MetaNetX MNXR105281

66. Zn2+:proton symport
   Zn2+ [extracellular space] + H+ [extracellular space] <=> Zn2+ [cytosol] + H+ [cytosol]
   Genes: bin86.fa_assembly.RAST.CDS.572_mRNA and bin86.fa_assembly.RAST.CDS.905 and bin86.fa_assembly.RAST.CDS.905_mRNA and bin86.fa_assembly.RAST.CDS.572

67. ZN2t4
   Zn2+ [cytosol] + H+ [extracellular space] + K+ [extracellular space] => Zn2+ [extracellular space] + H+ [cytosol] + K+ [cytosol]
   MetaNetX MNXR105279

68. monosaccharide-transporting ATPase, EC 3.6.3.17
   H2O [cytosol] + ATP [cytosol] + D-Ribose [extracellular space] => ADP [cytosol] + Phosphate [cytosol] + H+ [cytosol] + D-Ribose [cytosol]
   Genes: bin86.fa_assembly.RAST.CDS.719_mRNA and bin86.fa_assembly.RAST.CDS.719
   MetaNetX MNXR104034

69. D-ribose transport out via ABC system, EC 3.A.1.2.-
   H2O [cytosol] + ATP [cytosol] + D-Ribose [cytosol] => ADP [cytosol] + Phosphate [cytosol] + H+ [cytosol] + D-Ribose [extracellular space]
   Genes: bin86.fa_assembly.RAST.CDS.719_mRNA and bin86.fa_assembly.RAST.CDS.719
   MetaNetX MNXR104035